Prokaryote_Universal (emmamglass/reconstructor): Reactions with no subsystem (part 19 of 42)
Organism: an organism or community that the file does not name
10670 reactions.

reaction | equation | compartment | EC | gene rule | PMID
acetyl-CoA:thienamycin N-acetyltransferase | Acetyl-CoA + Thienamycin -> CoA + H+ + N-Acetylthienamycin | cytosol | - | - | -
rxn40936_c | O2 + 2-Oxoglutarate + 1-methyl-dATP -> CO2 + Succinate + Formaldehyde + dATP | cytosol | 1.14.11.33 | - | -
dATP amine hydrolysis (spontaneous) | H2O + H+ + dATP <-> NH3 + dITP | cytosol | - | - | -
nucleoside-triphosphatase (dITP) | H2O + dITP -> Phosphate + H+ + dIDP | cytosol | 3.6.1.15 | - | -
Nucleoside triphosphate pyrophosphorylase (datp) | H2O + dATP -> PPi + 2 H+ + dAMP | cytosol | 3.6.1.- | - | -
rxn47121_c | UTP + Deoxyadenosine <-> UDP + H+ + dAMP | cytosol | - | - | -
ribonucleoside-triphosphate reductase (ATP) (flavodoxin) | ATP + flavodoxin (reduced) <-> H2O + dATP + flavodoxin (oxidized) | cytosol | - | - | -
Nucleoside Triphosphate Phosphohydrolase | H2O + dATP -> Phosphate + H+ + dADP | cytosol | 3.6.1.15 | - | -
Nucleoside triphosphate pyrophosphorylase (datp) | H2O + dATP -> PPi + 2 H+ + dAMP | cytosol | 3.6.1.- | - | -
NUCLEOSIDE-TRIPHOSPHATASE-RXN | H2O + dATP -> Phosphate + H+ + dADP | cytosol | 3.6.1.15 | - | -
NUCLEOSIDE-TRIPHOSPHATASE-RXN | H2O + dATP -> Phosphate + H+ + dADP | cytosol | 3.6.1.15 | - | -
NUCLEOSIDE-TRIPHOSPHATASE-RXN | H2O + dATP -> Phosphate + H+ + dADP | cytosol | 3.6.1.15 | - | -
NUCLEOSIDE-TRIPHOSPHATASE-RXN | H2O + dATP -> Phosphate + H+ + dADP | cytosol | 3.6.1.15 | - | -
NUCLEOSIDE-TRIPHOSPHATASE-RXN | H2O + dATP -> Phosphate + H+ + dADP | cytosol | 3.6.1.15 | - | -
NUCLEOSIDE-TRIPHOSPHATASE-RXN | H2O + dATP -> Phosphate + H+ + dADP | cytosol | 3.6.1.15 | - | -
NUCLEOSIDE-TRIPHOSPHATASE-RXN | H2O + dATP -> Phosphate + H+ + dADP | cytosol | 3.6.1.15 | - | -
Nucleoside-Triphosphate Diphosphatase | H2O + dATP -> PPi + 3 H+ + cAMP | cytosol | 3.6.1.19 | - | -
rxn46927_c | H2O + H+ + cAMP -> NH3 + 3',5'-Cyclic IMP | cytosol | 3.5.4.46 | - | -
3',5'-Cyclic-Nucleotide Phosphodiesterase 2 | H2O + 3',5'-Cyclic IMP -> H+ + IMP | cytosol | - | - | -
Atpreduct | H2O + dATP + Ox-Thioredoxin <-> ATP + Red-Thioredoxin | cytosol | - | - | -
Gtpreduct | H2O + dGTP + Ox-Thioredoxin <-> GTP + Red-Thioredoxin | cytosol | - | - | -
Ctpreduct | H2O + dCTP + Ox-Thioredoxin <-> CTP + Red-Thioredoxin | cytosol | - | - | -
Ctp Diphosphate-Lyase (Cyclizing; 3',5'-Cyclic-Cmp-Forming) | CTP -> PPi + H+ + 3',5'-Cyclic CMP | cytosol | 4.6.1.6 | - | -
3',5'-Cyclic-Nucleotide Phosphodiesterase 2 | H2O + 3',5'-Cyclic CMP <-> CMP + H+ | cytosol | - | - | -
CTP:N-acylneuraminate cytidylyltransferase | CTP + N-Acylneuraminate <-> PPi + H+ + CMP-N-acylneuraminate | cytosol | 2.7.7.43 | - | -
CMP-N-acylneuraminate N-acylneuraminohydrolase | H2O + CMP-N-acylneuraminate <-> CMP + H+ + N-Acylneuraminate | cytosol | 3.1.4.40 | - | -
N-Acylneuraminate-9-phosphate phosphohydrolase | H2O + N-Acylneuraminate 9-phosphate <-> Phosphate + N-Acylneuraminate | cytosol | 3.1.3.29 | - | -
ribonucleoside-triphosphate reductase (CTP) (flavodoxin) | CTP + flavodoxin (reduced) <-> H2O + dCTP + flavodoxin (oxidized) | cytosol | - | - | -
Nucleoside Triphosphate Phosphohydrolase | H2O + dCTP -> Phosphate + H+ + dCDP | cytosol | 3.6.1.15 | - | -
NUCLEOSIDE-TRIPHOSPHATASE-RXN | H2O + dCTP -> Phosphate + H+ + dCDP | cytosol | 3.6.1.15 | - | -
NUCLEOSIDE-TRIPHOSPHATASE-RXN | H2O + dCTP -> Phosphate + H+ + dCDP | cytosol | 3.6.1.15 | - | -
NUCLEOSIDE-TRIPHOSPHATASE-RXN | H2O + dCTP -> Phosphate + H+ + dCDP | cytosol | 3.6.1.15 | - | -
NUCLEOSIDE-TRIPHOSPHATASE-RXN | H2O + dCTP -> Phosphate + H+ + dCDP | cytosol | 3.6.1.15 | - | -
NUCLEOSIDE-TRIPHOSPHATASE-RXN | H2O + dCTP -> Phosphate + H+ + dCDP | cytosol | 3.6.1.15 | - | -
NUCLEOSIDE-TRIPHOSPHATASE-RXN | H2O + dCTP -> Phosphate + H+ + dCDP | cytosol | 3.6.1.15 | - | -
NUCLEOSIDE-TRIPHOSPHATASE-RXN | H2O + dCTP -> Phosphate + H+ + dCDP | cytosol | 3.6.1.15 | - | -
rxn42761_c | 2 H2O + dCTP -> 2 Phosphate + 3 H+ + dCMP | cytosol | - | - | -
DNA replication | H2O + 4 ATP + dATP + 0.5 dGTP + 0.5 dCTP + TTP -> 4 ADP + 4 Phosphate + PPi + DNA replication | cytosol | - | - | -
flavodoxin reductase (NADPH) | NADPH + H+ + flavodoxin (oxidized) <-> NADP + flavodoxin (reduced) | cytosol | 1.18.1.2 | - | -
ribonucleoside-triphosphate reductase (UTP) (flavodoxin) | UTP + flavodoxin (reduced) <-> H2O + dUTP + flavodoxin (oxidized) | cytosol | - | - | -
Utpreduct | H2O + dUTP + Ox-Thioredoxin <-> UTP + Red-Thioredoxin | cytosol | - | - | -
Uridine triphosphate:AMP phosphotransferase | AMP + UTP + H+ <-> ADP + UDP | cytosol | 2.7.4.10 | - | -
UTP:Sedoheptulose 7-phosphate 1-phosphotransferase | UTP + Sedoheptulose7-phosphate <-> UDP + H+ + Sedoheptulose 1,7-bisphosphate | cytosol | 2.7.1.11 | - | -
UTP:aldose-1-phosphate nucleotidyltransferase | UTP + L-Arabinose 1-phosphate <-> PPi + UDP-L-arabinose | cytosol | 2.7.7.37 | - | -
Utp:Utp-Monosaccharide-1-Phosphate Uridylyltransferase | UDP + beta-L-Arabinose 1-phosphate <-> Phosphate + UDP-L-arabinose | cytosol | 2.7.7.37 | - | -
Udp-L-Arabinopyranose Furanomutase | UDP-L-arabinose <-> UDP-L-arabinofuranose | cytosol | 5.4.99.30 | - | -
Os03g0599800 protein | UDP-L-arabinofuranose <-> UDP-L-arabinose | cytosol | 5.4.99.30 | - | -
UDP-L-arabinose degradation | H2O + UDP-L-arabinose <-> UDP + L-Arabinose | cytosol | - | - | -
D-threo-Aldose:NAD+ 1-oxidoreductase | NAD + L-Arabinose <-> NADH + H+ + L-Arabinono-1,5-lactone | cytosol | 1.1.1.122 | - | -
L-Arabinono-1,5-lactone lactonohydrolase | H2O + L-Arabinono-1,5-lactone <-> H+ + L-Arabinonate | cytosol | 3.1.1.17 | - | -
aldose 1-epimerase | L-Arabinose <-> beta-L-Arabinose | cytosol | - | - | -
beta-L-arabinofuranoside non-reducing end beta-L-arabinofuranosidase | H2O + 2-O-beta-L-arabinofuranosyl-beta-L-arabinofuranose <-> 2 beta-L-Arabinose | cytosol | 3.2.1.185 | - | -
rxn41372_c | H2O + (20S)-ginsenoside Rb2 <-> L-Arabinose + (20S)-ginsenoside Rd | cytosol | - | - | -
rxn43199_c | H2O + 20-[alpha-L-arabinofuranosyl-(1->2)-beta-D glucopyranosyloxy]-3beta-[beta-D-glucopyranosyl-(1->2)-beta-D glucopyranosyloxy]dammar-24-en-12beta-ol <-> L-Arabinofuranose + (20S)-ginsenoside Rd | cytosol | - | - | -
rxn42428_c | NAD + L-Arabinofuranose <-> NADH + H+ + L-Arabinono-1,4-lactone | cytosol | 1.1.1.46 | - | -
L-arabinose 1-dehydrogenase | NAD + L-ARABINOSE <-> NADH + H+ + L-Arabinono-1,4-lactone | cytosol | 1.1.1.46 | - | -
rxn44525_c | 2 H2O + 20-[alpha-L-arabinofuranosyl-(1->2)-beta-D glucopyranosyloxy]-3beta-[beta-D-glucopyranosyl-(1->2)-beta-D glucopyranosyloxy]dammar-24-en-12beta-ol <-> D-Glucose + L-Arabinofuranose + (3beta,12beta)-20-(beta-D-glucopyranosyloxy)-12-hydroxydammar-24-en-3-yl beta-D-glucopyranoside | cytosol | - | - | -
rxn42104_c | H2O + Glucoraphanin <-> D-Glucose + H+ + (Z)-4-methylsufinylbutyl-N-(sulfonatooxy)methanimidothioate | cytosol | - | - | -
rxn42209_c | 2 H2O + 20-[alpha-L-arabinofuranosyl-(1->2)-beta-D glucopyranosyloxy]-3beta-[beta-D-glucopyranosyl-(1->2)-beta-D glucopyranosyloxy]dammar-24-en-12beta-ol <-> 2 D-Glucose + 20-[alpha-L-arabinofuranosyl-(1->6)-beta-D-glucopyranosyloxy]dammar-24-ene-3beta,12-diol | cytosol | - | - | -
rxn42245_c | 1-O-Sinapoyl-beta-D-glucose + 5-{[6-O-(carboxylatoacetyl)-beta-D-glucopyranosyl]oxy}-2-(3,4-dihydroxyphenyl)-7-oxidochromenium-3-yl 6-O-{(2E)-3-[4-(beta-D-glucopyranosyloxy)phenyl]prop-2-enoyl}-2-O-beta-D-xylopyranosyl-beta-D-glucopyranoside <-> D-Glucose + 5-{[6-O-(carboxylatoacetyl)-beta-D-glucopyranosyl]oxy}-2-(3,4-dihydroxyphenyl)-7-oxidochromenium-3-yl 6-O-{(2E)-3-[4-(beta-D-glucopyranosyloxy)phenyl]prop-2-enoyl}-2-O-{2-O-[(2E)-3-(4-hydroxy-3,5-dimethoxyphenyl)prop-2-enoyl]-beta-D-xylopyranosyl}-beta-D-glucopyranoside | cytosol | 2.3.1.al | - | -
rxn42277_c | (2R,3S,4R,5R)-2,3,4,5,6-pentahydroxyhexanal <-> D-Glucose | cytosol | - | - | -
rxn42425_c | 2 H2O + Ginsenoside Re <-> D-Glucose + L-Rhamnose + (3beta,6alpha,12beta)-trihydroxydammar-24-en-20-yl beta-D-glucopyranoside | cytosol | 3.2.1.194 | - | -
rxn42483_c | Pedunculagin <-> D-Glucose + 3 H+ + 2 Ellagic acid | cytosol | 3.1.1.M1 | - | -
rxn42578_c | 2 H2O + (20S)-ginsenoside Rb2 <-> 2 D-Glucose + (20S)-ginsenoside C-Y | cytosol | - | - | -
rxn42584_c | H2O + ginsenoside C-O <-> D-Glucose + (20S)-ginsenoside C-Y | cytosol | - | - | -
rxn42748_c | 2 H2O + Ginsenoside Rf <-> 2 D-Glucose + (3beta,6alpha,12beta)-dammar-24-ene-3,6,12,20-tetrol | cytosol | - | - | -
rxn43305_c | H2O + 6-Glc-Protopanaxatriol-ginsenosides <-> D-Glucose + Protopanaxatriol-type-6OH-ginsenosides | cytosol | - | - | -
rxn43323_c | H2O + oleuropein <-> D-Glucose + methyl (2S,3E,4S)-4-{2-[2-(3,4-dihydroxyphenyl)ethoxy]-2-oxoethyl}-3-ethylidene-2-hydroxy-3,4-dihydro-2H-pyran-5-carboxylate | cytosol | 3.2.1.206 | - | -
rxn43363_c | D-Glucose + 2-(2-phenylethyl)-thiohydroximate-O-sulfate -> H2O + 2-phenylethylglucosinolate | cytosol | - | - | -
rxn43541_c | H2O + CPD-166 <-> D-Glucose + H+ + C80 dolichol phosphate | cytosol | 3.1.4.48 | - | -
rxn43584_c | H2O + (2R)-2-hydroxy-3-butenyl glucosinolate <-> D-Glucose + H+ + (Z,3R)-2-(3-hydroxybutenyl)-thiohydroximate-O-sulfate | cytosol | - | - | -
rxn43941_c | H2O + 3beta-[beta-D-glucopyranosyl-(1->2)-beta-D glucopyranosyloxy]-20-[beta-D-xylopyranosyl-(1->2)-beta-D glucopyranosyloxy]dammar-24-en-12beta-ol <-> D-Glucose + ginsenoside C-Mx1 | cytosol | - | - | -
rxn44046_c | 2 H2O + (20S)-ginsenoside Rb1 <-> 2 D-Glucose + (beta,12beta)-3,12-dihydroxydammar-24-en-20-yl 6-O-beta-D-glucopyranosyl-beta-D-glucopyranoside | cytosol | - | - | -
rxn44100_c | H2O + 3GlcGlc-Protopanaxadiol-ginsenosides <-> D-Glucose + 3Glc-Protopanaxadiol-ginsenosides | cytosol | - | - | -
rxn44263_c | H2O + sinalbin <-> D-Glucose + H+ + (E)-2-(4-hydroxyphenyl)-N-(sulfonatooxy)ethenimidothioate | cytosol | - | - | -
rxn44618_c | H2O + Scopolin <-> D-Glucose + Scopoletin | cytosol | - | - | -
rxn44670_c | 2 H2O + ginsenoside Rg2 <-> D-Glucose + L-Rhamnose + (3beta,6alpha,12beta)-dammar-24-ene-3,6,12,20-tetrol | cytosol | - | - | -
rxn44880_c | H2O + (20S)-ginsenoside Rb2 <-> D-Glucose + ginsenoside C-O | cytosol | - | - | -
rxn44932_c | H2O + protodioscin <-> D-Glucose + 26-degluco-protodioscin | cytosol | 3.2.1.186 | - | -
rxn44954_c | H2O + (2R)-2-(alpha-D-glucopyranosyloxy)-3-hydroxypropanoate <-> D-Glucose + Glycerate | cytosol | 3.2.1.au | - | -
rxn45590_c | H2O + Panose <-> D-Glucose + Brachiose | cytosol | - | - | -
rxn45667_c | 3 H2O + 3-O-[alpha-L-Rha-(1->4)-[alpha-L-Rha-(1->2)]-beta-D-Glc]-diosgenin <-> D-Glucose + 2 L-Rhamnose + (3beta,25R)-spirost-5-en-3-ol | cytosol | 3.2.1.189 | - | -
rxn45731_c | H2O + 20-[alpha-L-arabinofuranosyl-(1->2)-beta-D glucopyranosyloxy]-3beta-[beta-D-glucopyranosyl-(1->2)-beta-D glucopyranosyloxy]dammar-24-en-12beta-ol <-> D-Glucose + ginsenoside C-Mc1 | cytosol | - | - | -
rxn45787_c | Maltose + Maltohexaose <-> D-Glucose + Celloheptaose | cytosol | - | - | -
rxn45826_c | H2O + (3beta,22E)-ergosta-5,7,22-trien-3-yl beta-D-glucopyranoside <-> D-Glucose + Ergosterol | cytosol | - | - | -
rxn45830_c | H2O + 3Glc-Protopanaxadiol-ginsenosides <-> D-Glucose + Protopanaxadiol-type-3OH-ginsenosides | cytosol | - | - | -
rxn46049_c | H2O + 4-MU-glucoside <-> D-Glucose + Hymecromone | cytosol | - | - | -
rxn46119_c | H2O + Sanchinoside C1 <-> D-Glucose + (3beta,6alpha,12beta)-trihydroxydammar-24-en-20-yl beta-D-glucopyranoside | cytosol | - | - | -
rxn46183_c | H2O + (20S)-ginsenoside Rh1 <-> D-Glucose + (3beta,6alpha,12beta)-dammar-24-ene-3,6,12,20-tetrol | cytosol | - | - | -
rxn46408_c | H2O + ginsenoside C-Mx1 <-> D-Glucose + 20-[beta-D-xylopyranosyl-(1->6)-beta-D-glucopyranosyloxy]dammar-24-ene-3beta,12-diol | cytosol | - | - | -
rxn46497_c | H2O + (S)-2-hydroxy-but-3-enyl-glucosinolate <-> D-Glucose + H+ + (Z,3S)-2-(3-hydroxybutenyl)-thiohydroximate-O-sulfate | cytosol | - | - | -
rxn46553_c | 2 H2O + 3beta-[beta-D-glucopyranosyl-(1->2)-beta-D glucopyranosyloxy]-20-[beta-D-xylopyranosyl-(1->2)-beta-D glucopyranosyloxy]dammar-24-en-12beta-ol <-> 2 D-Glucose + 20-[beta-D-xylopyranosyl-(1->6)-beta-D-glucopyranosyloxy]dammar-24-ene-3beta,12-diol | cytosol | - | - | -
rxn46691_c | H2O + protogracillin <-> D-Glucose + 26-degluco-protogracillin | cytosol | - | - | -
rxn46967_c | 2 H2O + 3GlcGlc-Protopanaxadiol-ginsenosides <-> 2 D-Glucose + Protopanaxadiol-type-3OH-ginsenosides | cytosol | - | - | -
rxn47079_c | 2 H2O + (20S)-ginsenoside Rg3 <-> 2 D-Glucose + (20S)-protopanaxadiol | cytosol | - | - | -
rxn47082_c | H2O + 4-nitrophenyl-beta-D-glucopyranoside <-> D-Glucose + PNP | cytosol | - | - | -
rxn47164_c | 2 H2O + (20S)-ginsenoside Rb1 <-> 2 D-Glucose + (20S)-ginsenoside Rg3 | cytosol | 3.2.1.192 | - | -
rxn47193_c | H2O + Gluconapin <-> D-Glucose + H+ + 2-butenyl-thiohydroximate-O-sulfate | cytosol | - | - | -
rxn47351_c | H2O + 4-O-(6-O-phosphonato-beta-D-glucopyranosyl)-D-glucopyranose <-> D-Glucose + D-glucose-6-phosphate | cytosol | - | - | -
rxn47432_c | O2 + D-Glucose -> H2O2 + Gluconolactone | cytosol | - | - | -
rxn47486_c | H2O + Beta-D-glucosides <-> D-Glucose + Non-Glucosylated-Glucose-Acceptors | cytosol | - | - | -
rxn47745_c | H2O + 20-Glc-Glc-Protopanaxadiol-ginsenosides <-> D-Glucose + 20-Glc-Protopanaxadiol-ginsenosides | cytosol | - | - | -
rxn47813_c | 3 H2O + (20S)-ginsenoside Rb1 <-> 3 D-Glucose + (3beta,12beta)-3,12-dihydroxydammar-24-en-20-yl beta-D-glucopyranoside | cytosol | - | - | -
ellagitannin acyl esterase | 4 H2O + Pedunculagin <-> D-Glucose + 3 H+ + 2 3,4,5,3',4',5'-hexahydroxydiphenate | cytosol | - | - | -
rxn47956_c | H2O + gypenoside XVII <-> D-Glucose + (beta,12beta)-3,12-dihydroxydammar-24-en-20-yl 6-O-beta-D-glucopyranosyl-beta-D-glucopyranoside | cytosol | - | - | -
rxn48062_c | D-Glucose + UDP-D-galactopyranose <-> UDP + LACT | cytosol | 2.4.1.22 | - | -
Lactose galactohydrolase | H2O + LACT <-> beta D-Galactose + ALPHA-D-GLUCOSE | cytosol | 3.2.1.108, 3.2.1.23 | - | -
D-Galactose:oxygen 6-oxidoreductase | O2 + beta D-Galactose -> H2O2 + D-galacto-Hexodialdose | cytosol | 1.1.3.9 | - | -
Trihexosylceramide galactohydrolase | H2O + Trihexosylceramide <-> beta D-Galactose + LacCer | cytosol | 3.2.1.22 | - | -
Gal-beta1->3GalNAc-beta1->4Gal-beta1->4Glc-beta1->1'Cer galactohydrolase | H2O + GA1 <-> beta D-Galactose + GA2 | cytosol | 3.2.1.23 | - | -
Beta-Galactosidase | H2O + a galactosylated galactose acceptor <-> beta D-Galactose + Non-Galactosylated-Galactose-Acceptors | cytosol | 3.2.1.23 | - | -
Trihexosylceramide Alpha-Galactosidase | H2O + D-Galactosyl-D-Galactosyl-D-Glucosyl-N-A <-> beta D-Galactose + Lactosyl-Ceramides | cytosol | 3.2.1.47 | - | -
- | H2O + Manninotriose <-> beta D-Galactose + Melibiose | cytosol | 3.2.1.22 | - | -
3.2.1.23-RXN | H2O + a galactosylated galactose acceptor <-> beta D-Galactose + Non-Galactosylated-Galactose-Acceptors | cytosol | 3.2.1.23 | - | -
rxn44030_c | H2O + 3-O-b-D-galactopyranosyl-D-arabinose <-> beta D-Galactose + aldehydo-D-arabinose | cytosol | - | - | -
D-Arabinokinase (Phosphorylating) | ATP + aldehydo-D-arabinose <-> ADP + H+ + D-Arabinose5-phosphate | cytosol | 2.7.1.54 | - | -
ATP:D-arabinose 5-phosphotransferase | ATP + D-Arabinose <-> ADP + H+ + D-Arabinose5-phosphate | cytosol | 2.7.1.54 | - | -
ATP:D-arabinose 5-phosphotransferase | ATP + D-Arabinose <-> ADP + H+ + D-Arabinose5-phosphate | cytosol | 2.7.1.54 | - | -
ATP:D-arabinose 5-phosphotransferase | ATP + D-Arabinose <-> ADP + H+ + D-Arabinose5-phosphate | cytosol | 2.7.1.54 | - | -
ATP:D-arabinose 5-phosphotransferase | ATP + D-Arabinose <-> ADP + H+ + D-Arabinose5-phosphate | cytosol | 2.7.1.54 | - | -
rxn44029_c | D-Arabinose <-> aldehydo-D-arabinose | cytosol | - | - | -
rxn40716_c | H2O + Alpha-D-Galactosides <-> alpha-D-Galactose + Non-Galactosylated-Galactose-Acceptors | cytosol | 3.2.1.22 | - | -
D-Galactose:oxygen 6-oxidoreductase | O2 + alpha-D-Galactose -> H2O2 + D-galacto-Hexodialdose | cytosol | 1.1.3.9 | - | -
Trihexosylceramide galactohydrolase | H2O + Trihexosylceramide <-> alpha-D-Galactose + LacCer | cytosol | 3.2.1.22 | - | -
Gal-beta1->3GalNAc-beta1->4Gal-beta1->4Glc-beta1->1'Cer galactohydrolase | H2O + GA1 <-> alpha-D-Galactose + GA2 | cytosol | 3.2.1.23 | - | -
ALDOSE1EPIM-RXN | Galactose <-> alpha-D-Galactose | cytosol | - | - | -
rxn44819_c | H2O + 6-O-alpha-D-galactopyranosyl-D-gluconic acid <-> GLCN + alpha-D-Galactose | cytosol | - | - | -
2-dehydro-D-gluconate reductase (NADH) | NADH + H+ + 2-Dehydro-D-gluconate <-> NAD + GLCN | cytosol | - | - | -
D-Gluconate:(acceptor) 2-oxidoreductase | FAD + GLCN <-> FADH2 + 2-Keto-D-gluconic acid | cytosol | - | - | -
D-gluconate:NADP+ 2-oxidoreductase | NADP + GLCN <-> NADPH + H+ + 2-Keto-D-gluconic acid | cytosol | - | - | -
ATP:2-dehydro-D-gluconate 6-phosphate | ATP + 2-Keto-D-gluconic acid <-> ADP + H+ + 6-Phospho-2-dehydro-D-gluconate | cytosol | - | - | -
2-dehydro-D-gluconate:NADP+ 2-oxidoreductase | NADP + 2-Keto-D-gluconic acid <-> NADPH + H+ + 2,5-diketo-D-gluconate | cytosol | - | - | -
2-Dehydro-L-Idonate:Nadp+ 5-Oxidoreductase | NADPH + H+ + 2,5-diketo-D-gluconate <-> NADP + 2-Dehydro-L-gulonate | cytosol | 1.1.1.-, 1.1.1.274 | - | -
2-dehydro-L-gulonate reductase (NADH) | NADH + H+ + 2-Dehydro-L-gulonate <-> NAD + L-Idonate | cytosol | 1.1.1.- | - | -
L-Idonate:Nadp+ 2-Oxidoreductase | NADPH + H+ + 2-Dehydro-L-gulonate <-> NADP + L-Idonate | cytosol | 1.1.1.-, 1.1.1.215 | - | -
L-idonate:NADP+ 2-oxidoreductase | NADP + L-Idonate <-> NADPH + H+ + 2-Dehydro-D-galactonate | cytosol | 1.1.1.215 | - | -
2-dehydro-L-idonate:NADP+ 5-oxidoreductase | NADP + 2-Dehydro-D-galactonate <-> NADPH + H+ + 2,5-diketo-D-gluconate | cytosol | 1.1.1.274 | - | -
2,5-diketo-D-gluconate reductase (NADH) | NADH + H+ + 2,5-diketo-D-gluconate <-> NAD + 5-Dehydrogluconate | cytosol | - | - | -
RXN-12105 | H+ + 2,5-diketo-D-gluconate + NADH-P-OR-NOP <-> L-Sorbosonate + NAD(P)+ | cytosol | 1.1.1.- | - | -
RXN-12106 | H+ + L-Sorbosonate + NADH-P-OR-NOP <-> L-Idonate + NAD(P)+ | cytosol | 1.1.1.- | - | -
L-idonate:NADP+ 2-oxidoreductase | NADP + L-Idonate <-> NADPH + H+ + 2-Dehydro-D-gluconate | cytosol | 1.1.1.-, 1.1.1.215 | - | -
N-Alkanal:Nad(P)+ 2-Oxidoreductase | NAD(P)+ + a 1-alkanal <-> H+ + (2E)-fatty aldehyde + NADH-P-OR-NOP | cytosol | 1.3.1.74 | - | -
rxn43500_c | NADP + a 1-alkanal <-> NADPH + H+ + (2E)-fatty aldehyde | cytosol | 1.3.1.102 | - | -
NDP-4-dehydro-6-deoxy-alpha-D-glucose 2,3-dehydratase | H2O + H+ + NAD(P)+ + an NDP-3,4-didehydro-2,6-dideoxy-alpha-D-glucose <-> NADH-P-OR-NOP + an NDP-4-dehydro-6-deoxy-alpha-D-glucose | cytosol | 1.17.1.- | - | -
Nitric Oxide Reductase [Nad(P), Nitrous Oxide-Forming] | H2O + Nitrous oxide + NAD(P)+ <-> H+ + 2 NO + NADH-P-OR-NOP | cytosol | 1.7.1.14 | - | -
nitric oxide, NADPH2:oxygen oxidoreductase | NADPH + 2 O2 + 2 NO -> NADP + H+ + 2 Nitrate | cytosol | 1.14.12.17 | - | -
rxn47994_c | Peroxynitrite <-> Nitrate | cytosol | - | - | -
nitrosolylation of glutathione | GSH + NO <-> H+ + (2S)-2-ammonio-5-{[(2S)-1-[(carboxylatomethyl)amino]-3-(nitrosothio)-1-oxopropan-2-yl]amino}-5-oxopentanoate | cytosol | - | - | -
Hydroxylamine:Ferricytochrome-C Oxidoreductase | Cytochrome c3+ + Hydroxylamine <-> 3 H+ + Cytochrome c2+ + NO | cytosol | - | - | -
Ubiquinol-Cytochrome C Reductase | 2 Cytochrome c3+ + QH2 <-> 2 H+ + 2 Cytochrome c2+ + Q | cytosol | 1.10.2.2 | - | -
Cytochrome C Oxidase | O2 + 4 H+ + 4 Cytochrome c2+ <-> 2 H2O + 4 Cytochrome c3+ | cytosol | 1.7.2.1, 1.9.3.1 | - | -
NADPH--ferrihemoprotein Reductase | NADPH + 2 Cytochrome c3+ <-> NADP + H+ + 2 Cytochrome c2+ | cytosol | 1.6.2.4 | - | -
Ubiquinol-Cytochrome C Reductase | 2 Cytochrome c3+ + QH2 <-> 2 H+ + 2 Cytochrome c2+ + Q | cytosol | 1.10.2.2 | - | -
NADPH--ferrihemoprotein Reductase | NADPH + 2 Cytochrome c3+ <-> NADP + H+ + 2 Cytochrome c2+ | cytosol | 1.6.2.4 | - | -
ferrocytochrome c recycle | Cytochrome c3+ <-> Cytochrome c2+ | cytosol | - | - | -
2-propyn-1-ol:cytochrome-c oxidoreductase | 2 Cytochrome c3+ + NA 1986 <-> 2 H+ + 2 Cytochrome c2+ + 2-Propyn-1-al | cytosol | - | - | -
R03535 | H2O + Pyrroloquinoline-quinone + 2-Propyn-1-al -> H+ + Propynoate + PQQH2 | cytosol | 1.2.99.3 | - | -
R03535 | H2O + Pyrroloquinoline-quinone + 2-Propyn-1-al -> H+ + Propynoate + PQQH2 | cytosol | 1.2.99.3 | - | -
NADH:ubiquinone oxidoreductase | NAD + QH2 <-> NADH + H+ + Q | cytosol | 1.6.5.3, 1.6.5.8, 1.6.5.9 | - | -
Quinone reductase | NADPH + H+ + Q <-> NADP + QH2 | cytosol | - | - | -
fad oxidation | FADH2 + Q <-> FAD + QH2 | cytosol | - | - | -
tricarballylate dehydrogenase | Q + tricarballylate <-> cis-Aconitate + QH2 | cytosol | - | - | -
ubiquinol:O2 oxidoreductase | O2 + 2 QH2 <-> 2 H2O + 2 Q | cytosol | 1.10.3.10, 1.10.3.11 | - | -
NADH Dehydrgenase | NADH + H+ + Q <-> NAD + QH2 | cytosol | 1.6.5.3, 1.6.5.8, 1.6.5.9 | - | -
3alpha-hydroxysteroid dehydrogenase (A-specific) | (3alpha,5alpha,17beta)-androstane-3,17-diol + NAD(P)+ <-> H+ + Androstanolone + NADH-P-OR-NOP | cytosol | 1.1.1.213 | - | -
Androstan-3alpha,17beta-diol:NAD+ oxidoreductase | NAD + Androstan-3alpha,17beta-diol <-> NADH + H+ + Androstanolone | cytosol | 1.1.1.53 | - | -
3alpha-hydroxysteroid dehydrogenase (A-specific) | NAD + (3alpha,5alpha,17beta)-androstane-3,17-diol <-> NADH + H+ + Androstanolone | cytosol | 1.1.1.213 | - | -
NAD(P)H-dependent TDP-3,4-diketo-2,6-dideoxy-D-glucose 3-ketoreductase | dTDP-4-oxo-2,6-dideoxy-alpha-D-glucose + NAD(P)+ <-> H+ + dTDP 1-ester with (6R)-5,6-dihydro-4-hydroxy-6-methyl-5-oxo-2H-pyran + NADH-P-OR-NOP | cytosol | 1.17.1.- | - | -
NAD(P)H-dependent TDP-3,4-diketo-2,6-dideoxy-D-glucose 3-ketoreductase | NAD + dTDP-4-oxo-2,6-dideoxy-alpha-D-glucose <-> NADH + H+ + dTDP 1-ester with (6R)-5,6-dihydro-4-hydroxy-6-methyl-5-oxo-2H-pyran | cytosol | 1.17.1.- | - | -
Fre | Reduced riboflavin + NAD(P)+ <-> 2 H+ + Riboflavin + NADH-P-OR-NOP | cytosol | 1.5.1.41 | - | -
nicotinate-nucleotide-dimethylbenzimidazole phosphoribosyltransferase | H+ + Riboflavin <-> Dimethylbenzimidazole + Unknown Product | cytosol | - | - | -
dimethylbenzimidazole-riboflavin conversion | H2O + 3 O2 + NH3 + Nicotinate ribonucleotide + Dimethylbenzimidazole -> Phosphate + 3 Formate + 5 H+ + Riboflavin | cytosol | - | - | -
Nitrate-Inducible Formate Dehydrogenase | Formate + H+ + Ubiquinone-8 -> CO2 + Ubiquinol-8 | cytosol | 1.1.5.6 | - | -
Nitrate-Inducible Formate Dehydrogenase | Formate + H+ + Ubiquinone-9 -> CO2 + 2,3-dimethoxy-5-methyl-6-[(2E,6E,10E,14E,18E,22E,26E,30E)-3,7,11,15,19,23,27,31,35-nonamethylhexatriaconta-2,6,10,14,18,22,26,30,34-nonaen-1-yl]benzene-1,4-diol | cytosol | 1.1.5.6 | - | -
Ubiquinol-Cytochrome C2 Reductase | 2,3-dimethoxy-5-methyl-6-[(2E,6E,10E,14E,18E,22E,26E,30E)-3,7,11,15,19,23,27,31,35-nonamethylhexatriaconta-2,6,10,14,18,22,26,30,34-nonaen-1-yl]benzene-1,4-diol + 2 Cytochromes-C-Oxidized <-> 2 H+ + Ubiquinone-9 + 2 A-REDUCED-TORY-PROTEIN | cytosol | 1.10.2.2 | - | -
lupanine 17-hydroxylase (cytochrome c) | H2O + Lupanine + 2 Cytochromes-C-Oxidized <-> 2 H+ + 17-Hydroxylupanine + 2 A-REDUCED-TORY-PROTEIN | cytosol | 1.17.2.2 | - | -
Ubiquinol-Cytochrome C2 Reductase | 2 Cytochromes-C-Oxidized + ubiquinol(8) <-> 2 H+ + Ubiquinone-8 + 2 A-REDUCED-TORY-PROTEIN | cytosol | 1.10.2.2 | - | -
Ubiquinol-Cytochrome C2 Reductase | 2 Cytochromes-C-Oxidized + ubiquinol(8) <-> 2 H+ + Ubiquinone-8 + 2 A-REDUCED-TORY-PROTEIN | cytosol | 1.10.2.2 | - | -
Cytochrome Bc1 Complex | Ubiquinol-8 + 2 Cytochromes-C-Oxidized <-> 2 H+ + Ubiquinone-8 + 2 A-REDUCED-TORY-PROTEIN | cytosol | 1.10.2.2 | - | -
1.10.2.2-RXN | Ubiquinol-8 + 2 Cytochromes-C-Oxidized <-> 2 H+ + Ubiquinone-8 + 2 A-REDUCED-TORY-PROTEIN | cytosol | 1.10.2.2 | - | -
1.10.2.2-RXN | Ubiquinol-8 + 2 Cytochromes-C-Oxidized <-> 2 H+ + Ubiquinone-8 + 2 A-REDUCED-TORY-PROTEIN | cytosol | 1.10.2.2 | - | -
1.10.2.2-RXN | Ubiquinol-8 + 2 Cytochromes-C-Oxidized <-> 2 H+ + Ubiquinone-8 + 2 A-REDUCED-TORY-PROTEIN | cytosol | 1.10.2.2 | - | -
Ubiquinol-Cytochrome C Oxidoreductase | Ubiquinol-8 + 2 Cytochromes-C-Oxidized <-> 2 H+ + Ubiquinone-8 + 2 A-REDUCED-TORY-PROTEIN | cytosol | 1.10.2.2 | - | -
rxn42385_c | L-Gulonolactone + 4 Cytochromes-C-Oxidized <-> 4 H+ + Dehydroascorbate + 4 A-REDUCED-TORY-PROTEIN | cytosol | 1.3.2.- | - | -
rxn43787_c | Hydroxylamine + 2 Cytochromes-C-Oxidized <-> 2 H+ + 2 A-REDUCED-TORY-PROTEIN + Nitroxyl | cytosol | - | - | -
rxn41272_c | 2 Nitroxyl -> H2O + Nitrous oxide | cytosol | - | - | -
Nitrogen:(NAD) oxidoreductase (N2O-forming) | NADH + H+ + Nitrous oxide -> H2O + NAD + N2 | cytosol | 1.7.99.6 | - | -
nitrogenase | 32 H2O + 32 ATP + N2 + 8 ferredoxin (reduced) 2[4Fe-4S] <-> 32 ADP + 32 Phosphate + 2 NH3 + 22 H+ + H2 + 8 ferredoxin (oxidized) 2[4Fe-4S] | cytosol | - | - | -
rxn06784 | Phytofluene + H2 -> Phytoene | cytosol | 1.14.99.- | - | -
RXN1F-347 | Phytoene <-> 4 H+ + 99-DI-CIS-ZETA-CAROTENE | cytosol | - | - | -
RXN1F-404 | 99-DI-CIS-ZETA-CAROTENE <-> 2 H+ + 799-TRI-CIS-NEUROSPORENE | cytosol | - | - | -
RXN1F-434 | 799-TRI-CIS-NEUROSPORENE <-> 2 H+ + 7997-TETRA-CIS-LYCOPENE | cytosol | - | - | -
RXN1F-467 | 7997-TETRA-CIS-LYCOPENE <-> Lycopene | cytosol | - | - | -
rxn11573 | Lycopene -> beta-Carotene | cytosol | - | - | -
rxn07391 | beta-Carotene -> 8 H+ + Isorenieratene | cytosol | - | - | -
Beta-Carotene,Nadh:Oxygen Oxidoreductase (3,3'-Hydroxylating) | 2 NADH + 2 O2 + 2 H+ + beta-Carotene -> 2 H2O + 2 NAD + Zeaxanthin | cytosol | 1.14.13.129 | - | -
zeaxanthin epoxidase | 2 O2 + 2 H+ + Zeaxanthin + 2 NADH-P-OR-NOP <-> 2 H2O + Violaxanthin + 2 NAD(P)+ | cytosol | 1.14.13.90 | - | -
rxn41442_c | 2 O2 + 4 H+ + Zeaxanthin + 4 Reduced-ferredoxins <-> 2 H2O + Violaxanthin + 4 Oxidized-ferredoxins | cytosol | 1.14.15.21 | - | -
rxn41139_c | 16 Oxidized-ferredoxins + CPD-17768 <-> 16 H+ + 16 Reduced-ferredoxins + CPD-17767 | cytosol | 1.3.7.11 | - | -
rxn41141_c | O2 + 2 H+ + 2 Reduced-ferredoxins + (25S)-26-hydroxycholesterol <-> 2 H2O + 2 Oxidized-ferredoxins + (25S)-26-oxocholesterol | cytosol | - | - | -
rxn41524_c | O2 + 2 H+ + 2 Reduced-ferredoxins + (3E)-1-methoxy-3,4-didehydro-1,2,7',8'-tetrahydro-psi,psi-caroten-2-ol <-> H2O + 2 Oxidized-ferredoxins + (3E)-1-methoxy-3,4-didehydro-1,2,7',8'-tetrahydro-psi,psi-caroten-2,2-diol | cytosol | - | - | -
rxn41542_c | O2 + 2 H+ + Androstenedione + 2 Reduced-ferredoxins <-> H2O + 2 Oxidized-ferredoxins + (1alpha)-1-hydroxyandrost-4-ene-3,17-dione | cytosol | - | - | -
rxn41598_c | 40 H2O + 40 ATP + N2 + 12 Reduced-ferredoxins <-> 40 ADP + 40 Phosphate + 2 NH3 + 26 H+ + 3 H2 + 12 Oxidized-ferredoxins | cytosol | 1.18.6.2 | - | -
rxn06785 | zeta-Carotene + H2 -> Phytofluene | cytosol | 1.14.99.- | - | -
rxn03276 | Phytofluene -> 2 H+ + zeta-Carotene | cytosol | 1.14.99.- | - | -
RXN1F-146 | zeta-Carotene -> 4 H+ + Lycopene | cytosol | 1.14.99.30 | - | -
RXN-11402 | 7',9'-cis-lycopene <-> Lycopene | cytosol | 5.2.1.- | - | -
RXN1F-467 | 7997-TETRA-CIS-LYCOPENE <-> Lycopene | cytosol | - | - | -
rxn47303_c | Neurosporene + ETR-Quinones <-> Lycopene + ETR-Quinols | cytosol | - | - | -
rxn43132_c | NADH + H+ + ETR-Quinones <-> NAD + ETR-Quinols | cytosol | 1.6.5.11 | - | -
rxn43483_c | H2O + ETR-Quinones + Protein-L-methionine <-> ETR-Quinols + (2S)-2-amino-4-[(S)-methylsulfinyl]butanoic acid residue | cytosol | - | - | -
rxn43629_c | beta-Zeacarotene + ETR-Quinones <-> gamma-Carotene + ETR-Quinols | cytosol | 1.3.5.6 | - | -
Rxnbwi-7189.C | gamma-Carotene -> alpha-Carotene | cytosol | 5.5.1.18 | - | -
- | H2O + alpha-Carotene <-> 2 H+ + (3'R,6'R)-beta,epsilon-Caroten-3'-ol | cytosol | - | - | -
cryptoxanthin hydroxylase | NADPH + O2 + H+ + (3'R,6'R)-beta,epsilon-Caroten-3'-ol -> H2O + NADP + Lutein | cytosol | - | - | -
alpha-carotene hydroxylase (alpha-cryptoxanthin forming) | NADPH + O2 + H+ + alpha-Carotene -> H2O + NADP + (3'R,6'R)-beta,epsilon-Caroten-3'-ol | cytosol | - | - | -
rxn07371 | gamma-Carotene + H2 -> 1',2'-Dihydro-gamma-carotene | cytosol | - | - | -
R07540 | 1',2'-Dihydro-gamma-carotene -> 2 H+ + gamma-Carotene | cytosol | - | - | -
rxn07373 | gamma-Carotene + H2 -> 4 H+ + 1',2'-Dihydrochlorobactene | cytosol | - | - | -
R07542 | gamma-Carotene -> 2 H+ + 1',2'-Dihydrochlorobactene | cytosol | - | - | -
Rxnbwi-7189.D | gamma-Carotene -> alpha-Carotene | cytosol | 5.5.1.18 | - | -
rxn44706_c | H2O + 2 ETR-Quinones + (+)-DCA C(1-) <-> H+ + 2 ETR-Quinols + (+)-DCA-CC | cytosol | 1.1.5.i | - | -
phcC (gene name) | ETR-Quinones + (+)-dehydrodiconiferyl acid gem-diol <-> H+ + ETR-Quinols + (+)-DCA-CC | cytosol | - | - | -
rxn47364_c | H+ + ETR-Quinones + NADH-P-OR-NOP <-> ETR-Quinols + NAD(P)+ | cytosol | - | - | -
rxn48157_c | (R)-2-Hydroxyacid + ETR-Quinones <-> 2-Oxo acid + ETR-Quinols | cytosol | 1.1.5.10 | - | -
Alpha-Amino Acid:Nad+ Oxidoreductase (Deaminating) | H2O + NAD + alpha-Amino acid <-> NADH + NH3 + H+ + 2-Oxo acid | cytosol | 1.4.1.1, 1.4.1.10, 1.4.1.12 | - | -
Alpha-Amino Acid:Nadp+ Oxidoreductase (Deaminating) | H2O + NADP + alpha-Amino acid <-> NADPH + NH3 + H+ + 2-Oxo acid | cytosol | 1.4.1.1, 1.4.1.10, 1.4.1.12 | - | -
2-Oxo-Acid Carboxy-Lyase (Aldehyde-Forming) | H+ + 2-Oxo acid <-> CO2 + RCHO | cytosol | 4.1.1.1 | - | -
primary_alcohol:NADP+ oxidoreductase | NADP + 1-Alcohol <-> NADPH + H+ + RCHO | cytosol | 1.1.1.2, 1.1.1.71 | - | -
Primary Alcohol:Oxygen Oxidoreductase | O2 + 1-Alcohol <-> H2O2 + RCHO | cytosol | 1.1.3.13 | - | -
RCH2NH2:oxygen oxidoreductase(deaminating)(flavin-containing) | H2O + O2 + RCH2NH2 <-> NH3 + H2O2 + RCHO | cytosol | 1.4.3.21, 1.4.3.4 | - | -
alcohol:azurin oxidoreductase | 1-Alcohol + 2 Oxidized azurin <-> 2 H+ + RCHO + 2 Reduced azurin | cytosol | 1.1.9.1 | - | -
Aldehyde:Ferredoxin Oxidoreductase | H2O + RCHO + 2 Oxidizedferredoxin <-> Carboxylic acid + 3 H+ + 2 Reducedferredoxin | cytosol | - | - | -
Carboxylic Acid:Coa Ligase (Gdp-Forming) | CoA + GTP + Carboxylic acid <-> Phosphate + GDP + Acyl-CoA | cytosol | - | - | -
acyl-CoA:tropine O-acyltransferase | Tropine + Acyl-CoA <-> CoA + H+ + Tropine ester | cytosol | 2.3.1.185 | - | -
acyl-CoA:pseudotropine O-acyltransferase | Pseudotropine + Acyl-CoA <-> CoA + H+ + O-Acylpseudotropine | cytosol | 2.3.1.186 | - | -
Acyl-CoA:methylmalonyl-CoA C-acyltransferase (decarboxylating, oxoacyl- and enoyl-reducing) | NADPH + 4 H+ + Methylmalonyl-CoA + Acyl-CoA <-> H2O + NADP + CoA + CO2 + Multi-methyl-branched acyl-CoA | cytosol | 2.3.1.111 | - | -
Acyl-CoA:methylmalonyl-CoA C-acyltransferase (decarboxylating, oxoacyl- and enoyl-reducing) | NADPH + 4 H+ + L-methylmalonyl-CoA + Acyl-CoA <-> H2O + NADP + CoA + CO2 + Multi-methyl-branched acyl-CoA | cytosol | 2.3.1.111 | - | -
Acyl-Coa:Methylmalonyl-Coa C-Acyltransferase (Decarboxylating, Oxoacyl- And Enoyl-Reducing) | 2 NADPH + 3 H+ + Methylmalonyl-CoA + Acyl-CoA <-> H2O + 2 NADP + CoA + CO2 + Multi-methyl-branched acyl-CoA | cytosol | - | - | -
2-oxocarboxylate:ferredoxin 2-oxidoreductase (decarboxylating, CoA-acylating) | CoA + 2 Oxidizedferredoxin + 2-Oxo acid <-> CO2 + H+ + Acyl-CoA + 2 Reducedferredoxin | cytosol | 1.2.7.11 | - | -
(FeFe)-hydrogenase | 2 H+ + 2 Reducedferredoxin <-> 2 Oxidizedferredoxin + H2 | cytosol | 1.12.7.2, 1.12.99.- | - | -
1-deoxypentalenate,reduced ferredoxin:oxygen oxidoreductase | O2 + 2 H+ + Reducedferredoxin + 1-Deoxypentalenate <-> H2O + Oxidizedferredoxin + Pentalenate | cytosol | 1.14.15.11 | - | -
pentalenolactone-reduced-ferredoxin:oxygen oxidoreductase (pentalenolactone forming) | O2 + 2 H+ + 2 Reducedferredoxin + Pentalenolactone F <-> 2 H2O + 2 Oxidizedferredoxin + Arenaemycin E | cytosol | 1.14.19.8 | - | -
cyclo(L-leucyl-L-leucyl),reduced-ferredoxin:oxygen oxidoreductase (N-hydroxylating,aromatizing) | 3 O2 + 4 H+ + 6 Reducedferredoxin + (3S)-cis-3,6-diisobutylpiperazine-2,5-dione <-> 4 H2O + 6 Oxidizedferredoxin + 2,5-Dihydroxy-3,6-bis(2-methylpropyl)pyrazine bis-N-oxide | cytosol | 1.14.15.13 | - | -
rxn07349 | H2 + 3,4-Dehydrolycopene -> Lycopene | cytosol | 1.14.99.- | - | -
rxn07351 | 2 H2 + 3,4-Dehydrorhodopin -> 2 H+ + Rhodopin | cytosol | 1.14.99.- | - | -
1,1'-dihydroxy-1,1',2,2'-tetrahydrolycopene hydro-lyase (1-hydroxy-1,2-dihydrolycopene-forming) | 1,1',2.2'-tetrahydro-psi,psi-caroten-1,1'-diol <-> H2O + Rhodopin | cytosol | 4.2.1.131 | - | -
rxn07354 | H2 + Hydroxyspirilloxanthin -> Rhodovibrin | cytosol | 1.14.99.- | - | -
rxn07365 | H2 + Demethylspheroidene -> Chloroxanthin | cytosol | 1.14.99.- | - | -
RXN-12723 | 1,1',2,2',7,8-hexahydro-psi,psi-carotene-1,1'-diol <-> H2O + Chloroxanthin | cytosol | 4.2.1.131 | - | -
Phosphonate hydrogenase (periplasm) | H2O + Phosphonate <-> Phosphate + H+ + H2 | cytosol | - | - | -
F420-Reducing Hydrogenase | H2 + coenzyme ferredoxin 420-2 (oxidized) <-> coenzyme ferredoxin 420-2 (reduced) | cytosol | - | - | -
F420H2 oxidase | O2 + 2 coenzyme ferredoxin 420-2 (reduced) <-> 2 H2O + 2 coenzyme ferredoxin 420-2 (oxidized) | cytosol | - | - | -
coenzyme F420-dependent N(5) N(10)-methenyltetrahydrosarcinapterin dehydrogenase | coenzyme ferredoxin 420-2 (reduced) + methenyl-tetrahydrosarcinapterin <-> H+ + coenzyme ferredoxin 420-2 (oxidized) + N5,N10-methylene-5,6,7,8-tetrahydromethanopterin | cytosol | - | - | -
coenzyme F420-dependent N(5) N(10)-methenyltetrahydrosarcinapterin reductase | coenzyme ferredoxin 420-2 (reduced) + N5,N10-methylene-5,6,7,8-tetrahydromethanopterin <-> coenzyme ferredoxin 420-2 (oxidized) + N5-methyl-tetrahydrosarcinapterin | cytosol | - | - | -
F420 dependent NADP reductase | NADPH + H+ + coenzyme ferredoxin 420-2 (oxidized) <-> NADP + coenzyme ferredoxin 420-2 (reduced) | cytosol | - | - | -
dihydromethanoterin reductase | 7,8-Dihydromethanopterin + coenzyme ferredoxin 420-2 (reduced) <-> H4MPT + coenzyme ferredoxin 420-2 (oxidized) | cytosol | - | - | -
5,6,7,8-Tetrahydromethanopterin 5,6-Oxidoreductase | NAD + H4MPT <-> NADH + H+ + 7,8-Dihydromethanopterin | cytosol | - | - | -
dihydromethanopterin reductase | H4MPT + NAD(P)+ <-> H+ + 7,8-Dihydromethanopterin + NADH-P-OR-NOP | cytosol | 1.5.1.47 | - | -
Trna-Dihydrouridine16/17 Synthase [Nad(P)+] | 56-Dihydrouracil16-in-tRNAs + NAD(P)+ <-> H+ + NADH-P-OR-NOP + Uracil16-in-tRNAs | cytosol | 1.3.1.88 | - | -
Trna-Dihydrouridine16/17 Synthase [Nad(P)+] | 56-Dihydrouracil17-in-tRNAs + NAD(P)+ <-> H+ + NADH-P-OR-NOP + Uracil17-in-tRNAs | cytosol | 1.3.1.88 | - | -
Trna-Dihydrouridine20 Synthase [Nad(P)+] | 56-Dihydrouracil20-in-tRNAs + NAD(P)+ <-> H+ + NADH-P-OR-NOP + Uracil20-in-tRNAs | cytosol | 1.3.1.91 | - | -
Trna-Dihydrouridine Synthase 3 | 56-Dihydrouracil47-in-tRNAs + NAD(P)+ <-> H+ + NADH-P-OR-NOP + Uracil47-in-tRNAs | cytosol | 1.3.1.89 | - | -
Trna-Dihydrouridine20A/20B Synthase [Nad(P)+] | 56-Dihydrouracil20a-in-tRNAs + NAD(P)+ <-> H+ + NADH-P-OR-NOP + Uracil20a-in-tRNAs | cytosol | 1.3.1.90 | - | -
Trna-Dihydrouridine20A/20B Synthase [Nad(P)+] | 56-Dihydrouracil20b-in-tRNAs + NAD(P)+ <-> H+ + NADH-P-OR-NOP + Uracil20b-in-tRNAs | cytosol | 1.3.1.90 | - | -
1-Hydroxy-2-Naphthoate,Nad(P)H:Oxygen Oxidoreductase (2-Hydroxylating, Decarboxylating) | O2 + 2 H+ + 1-Hydroxy-2-naphthoate + NADH-P-OR-NOP <-> H2O + CO2 + 1,2-Naphthalenediol + NAD(P)+ | cytosol | 1.14.13.135 | - | -
(-)-endo-fenchol dehydrogenase | Fenchyl alcohol + NAD(P)+ <-> H+ + D-fenchone + NADH-P-OR-NOP | cytosol | 1.1.1.-, 1.1.1.322 | - | -
(-)-endo-fenchol dehydrogenase | NADP + Fenchyl alcohol <-> NADPH + H+ + D-fenchone | cytosol | 1.1.1.- | - | -
(-)-endo-fenchol dehydrogenase | NAD + Fenchyl alcohol <-> NADH + H+ + D-fenchone | cytosol | 1.1.1.- | - | -
(+)-thujan-3-ol dehydrogenase | (+)-Thujan-3-ol + NAD(P)+ <-> H+ + (+)-Isothujone + NADH-P-OR-NOP | cytosol | 1.1.1.323 | - | -
(+)-Thujan-3-Ol:Nad+ Oxidoreductase | NAD + (+)-Thujan-3-ol <-> NADH + H+ + (+)-Isothujone | cytosol | 1.1.1.323 | - | -
(+)-Thujan-3-Ol:Nadp+ Oxidoreductase | NADP + (+)-Thujan-3-ol <-> NADPH + H+ + (+)-Isothujone | cytosol | 1.1.1.323 | - | -
RXN-13103 | 2-Furancarbinol + NAD(P)+ <-> H+ + Furfural + NADH-P-OR-NOP | cytosol | 1.1.1.- | - | -
RXN-13103 | NADP + 2-Furancarbinol <-> NADPH + H+ + Furfural | cytosol | 1.1.1.- | - | -
Methylsterol Monooxygenase | O2 + H+ + 4beta-Hydroxymethyl-4alpha-methyl-5alpha-cholest-7-en-3beta-ol + NADH-P-OR-NOP <-> 2 H2O + 3beta-Hydroxy-4beta-methyl-5alpha-cholest-7-ene-4alpha-carbaldehyde + NAD(P)+ | cytosol | 1.14.13.72 | - | -
4,4-Dimethyl-5A-Cholest-7-En-3B-Ol,Hydrogen-Donor:Oxygen Oxidoreductase (Hydroxylating) | NADPH + O2 + 3beta-Hydroxy-4beta-methyl-5alpha-cholest-7-ene-4alpha-carbaldehyde -> H2O + NADP + 3beta-Hydroxy-4beta-methyl-5alpha-cholest-7-ene-4alpha-carboxylate | cytosol | 1.14.13.72 | - | -
3Beta-Hydroxy-4Beta-Methyl-5Alpha-Cholest-7-Ene-4Alpha-Carbaldehyde,Nadh:Oxygen Oxidoreductase (Hydroxylating) | NADH + O2 + 3beta-Hydroxy-4beta-methyl-5alpha-cholest-7-ene-4alpha-carbaldehyde -> H2O + NAD + 3beta-Hydroxy-4beta-methyl-5alpha-cholest-7-ene-4alpha-carboxylate | cytosol | 1.14.13.72 | - | -
4-Methylsterol Oxidase | NADPH + O2 + 3beta-Hydroxy-4beta-methyl-5alpha-cholest-7-ene-4alpha-carbaldehyde -> H2O + NADP + 3beta-Hydroxy-4beta-methyl-5alpha-cholest-7-ene-4alpha-carboxylate | cytosol | 1.14.13.72 | - | -
4-Methylsterol Oxidase | NADH + O2 + 3beta-Hydroxy-4beta-methyl-5alpha-cholest-7-ene-4alpha-carbaldehyde -> H2O + NAD + 3beta-Hydroxy-4beta-methyl-5alpha-cholest-7-ene-4alpha-carboxylate | cytosol | 1.14.13.72 | - | -
4-Methylsterol Oxidase | O2 + H+ + 4beta-Hydroxymethyl-4alpha-methyl-5alpha-cholest-7-en-3beta-ol + NADH-P-OR-NOP <-> 2 H2O + 3beta-Hydroxy-4beta-methyl-5alpha-cholest-7-ene-4alpha-carbaldehyde + NAD(P)+ | cytosol | 1.14.13.72 | - | -